One subsystem of Lactobacillus plantarum strain RI-086 (Tjmoutinho/Lactobacillus), a genome-scale metabolic model of Lactiplantibacillus plantarum: 3 reactions and 1 gene.
The model file names no subsystems; reactions are grouped by the subsystem or pathway that their identifiers have in BiGG, VMH, KEGG or MetaCyc, so a group may be only a fragment of its pathway.

1. L-Isoleucine:2-oxoglutarate aminotransferase, EC 2.6.1.42
   2-Oxoglutarate + L-Isoleucine ⇌ L-Glutamate + 3MOP  (cytosol)
   Genes: 1590_._367_._peg_._1907

2. L-Valine:2-oxoglutarate aminotransferase, EC 2.6.1.42, 2.6.1.6
   2-Oxoglutarate + L-Valine ⇌ L-Glutamate + 3-Methyl-2-oxobutanoate  (cytosol)
   Genes: 1590_._367_._peg_._1907

3. L-Leucine:2-oxoglutarate aminotransferase, EC 2.6.1.42, 2.6.1.6, 2.6.1.67
   2-Oxoglutarate + L-Leucine ⇌ L-Glutamate + 4MOP  (cytosol)
   Genes: 1590_._367_._peg_._1907

Subsystem: Valine, leucine and isoleucine degradation